Thiamine metabolism in Lactiplantibacillus plantarum
Subsystem of Lactobacillus plantarum strain I08 (Tjmoutinho/Lactobacillus), a genome-scale metabolic model of Lactiplantibacillus plantarum. It holds 8 reactions and 7 genes.
The model file names no subsystems; reactions are grouped by the subsystem or pathway that their identifiers have in BiGG, VMH, KEGG or MetaCyc, so a group may be only a fragment of its pathway.

1. ATP:thiamine diphosphotransferase (rxn00440_c), EC 2.7.6.2
   ATP + Thiamin ⇌ AMP + TPP + H+  (cytosol)
   Genes: 1590_._340_._peg_._629

2. ATP:thiamin-phosphate phosphotransferase (rxn00438_c), EC 2.7.4.16
   ATP + H+ + Thiamine phosphate ⇌ ADP + TPP  (cytosol)
   Genes: 1590_._340_._peg_._729

3. Thiamin hydrolase (rxn01537_c), EC 3.5.99.2
   H2O + Thiamin → H+ + Toxopyrimidine + 4-Methyl-5--2-hydroxyethyl-thiazole  (cytosol)
   Genes: 1590_._340_._peg_._420

4. ATP:4-amino-5-hydroxymethyl-2-methylpyrimidine 5-phosphotransferase (rxn02484_c), EC 2.7.1.49
   ATP + Toxopyrimidine ⇌ ADP + H+ + 4-Amino-5-phosphomethyl-2-methylpyrimidine  (cytosol)
   Genes: 1590_._340_._peg_._322

5. ATP:4-amino-2-methyl-5-phosphomethylpyrimidine phosphotransferase (rxn03108_c), EC 2.7.4.7
   ATP + H+ + 4-Amino-5-phosphomethyl-2-methylpyrimidine ⇌ ADP + 4-Amino-2-methyl-5-diphosphomethylpyrimidine  (cytosol)
   Genes: 1590_._340_._peg_._322

6. 2-methyl-4-amino-5-hydroxymethylpyrimidine-diphosphate:4-methyl-5-(2-phosphoethyl)-thiazole 2-methyl-4-aminopyridine-5-methenyltransferase (rxn02305_c), EC 2.5.1.3
   4-Methyl-5--2-phosphoethyl-thiazole + 4-Amino-2-methyl-5-diphosphomethylpyrimidine ⇌ PPi + Thiamine phosphate  (cytosol)
   Genes: 1590_._340_._peg_._323

7. ATP:4-methyl-5-(2-hydroxyethyl)-thiazole 2-phosphotransferase (rxn03075_c), EC 2.7.1.50
   ATP + 4-Methyl-5--2-hydroxyethyl-thiazole ⇌ ADP + H+ + 4-Methyl-5--2-phosphoethyl-thiazole  (cytosol)
   Genes: 1590_._340_._peg_._321

8. 1-Deoxy-D-xylulose-5-phosphate pyruvate-lyase (carboxylating) (rxn03909_c), EC 2.2.1.7
   Pyruvate + H+ + Glyceraldehyde3-phosphate → CO2 + 1-deoxy-D-xylulose5-phosphate  (cytosol)
   Genes: 1590_._340_._peg_._2275